A KEGG organism pathway
Organism: Mycobacterium tuberculosis EAI5 (Prokaryotes > Bacteria > Actinomycetota > Mycobacterium)
Genes are placed on KEGG's reference pathway by orthology. The organism may not use every step.

## Genes
M943_04975: ATP-dependent DNA helicase PcrA [K03657; EC 5.6.2.4]
M943_16505: ATP-dependent DNA helicase [K03657; EC 5.6.2.4]
M943_16525: ATP-dependent DNA helicase [K03657; EC 5.6.2.4]
M943_05830: exodeoxyribonuclease VII large subunit [K03601; EC 3.1.11.6]
M943_05825: exodeoxyribonuclease VII small subunit [K03602; EC 3.1.11.6]
M943_12805: hypothetical protein [K03111]
M943_00305: single-stranded DNA-binding protein [K03111]
M943_08085: DNA polymerase III subunit alpha [K02337; EC 2.7.7.7]
M943_00010: DNA polymerase III subunit beta [K02338; EC 2.7.7.7]
M943_19120: DNA polymerase III subunit gamma/tau [K02343; EC 2.7.7.7]
M943_12465: hypothetical protein [K02340; EC 2.7.7.7]
M943_18710: DNA polymerase III subunit delta' [K02341; EC 2.7.7.7]
M943_11335: hypothetical protein [K02342; EC 2.7.7.7]
M943_19070: DNA polymerase III subunit epsilon [K02342; EC 2.7.7.7]
M943_15545: NAD-dependent DNA ligase LigA [K01972; EC 6.5.1.2]

The pathway described above: Mismatch repair - Mycobacterium tuberculosis EAI5
KEGG pathway mtx03430
Class: Genetic Information Processing > Replication and repair
